E. coli iJR904 (bioasp/meneco-pp): Exchange and demand reactions
Organism: an organism or community that the file does not name
63 reactions.

Boundary reactions, cytosol, leaves the system: Aminoacetaldehyde.
Boundary reactions, extraorganism, both ways: 1,4-alpha-D-glucan; 2',3'-Cyclic UMP; 3 AMP C10H12N5O7P; 3 CMP C9H12N3O8P; Guanosine 3 phosphate C10H12N5O8P; 3-hydroxycinnamic acid; 3 UMP C9H11N2O9P; 5-Dehydro-D-gluconate; L-alanine-D-glutamate-meso-2,6-diaminoheptanedioate-D-alanine; L-alanine-D-glutamate-meso-2,6-diaminoheptanedioate; N-Acetyl-D-glucosamine 1-phosphate; N-Acetylmuramate; 4-Amino-4-deoxy-L-arabinose modified core oligosaccharide lipid A; Silver; Agmatine; ala-B; all-D; Core oligosaccharide lipid A; Coprogen; Cu+; Hydrogen cyanide; DAMP C10H12N5O6P; DCMP C9H12N3O7P; DGMP C10H12N5O7P; DIMP C10H12N4O7P; (enterobacterial common antigen)x4 core oligosaccharide lipid A; Phosphoethanolamine KDO(2)-lipid (A); Fe(III)dicitrate; fe3hox-un; fecrm-un; Generic ferrioxamine-Fe-III; feoxam-un; Fructoselysine; D-Glucose 1-phosphate; Sn-Glycero-3-phosphocholine; Sn-Glycero-3-phosphoethanolamine; Glycerophosphoserine; Alpha-D-Galactose 1-phosphate; gal-bD; D-Glucuronate 1-phosphate; D-Glyceraldehyde; Glycerol 2-phosphate; (R)-Glycerate; Hepta-acylated core oligosaccharide lipid A (E. coli); Hepta-acylated KDO(2)-lipid (A); Hexadecenoate (n-C16:1); KDO(2)-lipid IV(A); KDO(2)-lipid (A); Maltotetraose; 2(alpha-D-Mannosyl)-D-glycerate; S-Methyl-L-methionine; (O16 antigen)x4 core oligosaccharide lipid A; Superoxide anion; Phenylacetaldehyde; Psicoselysine; pser-L; tartr-L; Thiocyanate; Tetradecenoate (n-C14:1); Phosphotyrosine; UDP-D-glucuronate; xylu-L.